tarmod4 (hongzhonglu/AlphaGEM): Sphingoglycolipid metabolism
Organism: Saccharomyces cerevisiae S288C
90 reactions and 2 genes.

1. IPC synthase (PI (1-16:0, 2-16:1) ceramide-1 (C24)), EC 2.-.-.-
   ceramide-1 (C24) [Golgi apparatus] + 1-phosphatidyl-1D-myo-inositol (1-16:0, 2-16:1) [gm] → inositol-P-ceramide A (C24) [Golgi apparatus] + diglyceride (1-16:0, 2-16:1) [gm]
   Genes: O13994 and Q10142
   Evidence: PMID 18296751, 9092515

2. MIPC synthase, EC 2.-.-.-, 2.4.-.-
   GDP-alpha-D-mannose + inositol-P-ceramide A (C24) → GDP + H+ + mannosylinositol phosphorylceramide A (C24)  (Golgi apparatus)
   Genes: unknown gene
   Evidence: PMID 12954640, 18296751
   MetaNetX MNXR126697
   Note: model.S(604,597) curated (PR #222)

3. IPC synthase (PI (1-16:1, 2-16:1) ceramide-1 (C24)), EC 2.-.-.-
   ceramide-1 (C24) [Golgi apparatus] + 1-phosphatidyl-1D-myo-inositol (1-16:1, 2-16:1) [gm] → inositol-P-ceramide A (C24) [Golgi apparatus] + diglyceride (1-16:1, 2-16:1) [gm]
   Genes: O13994 and Q10142
   Evidence: PMID 18296751, 9092515

4. IPC synthase (PI (1-18:0, 2-16:1) ceramide-1 (C24)), EC 2.-.-.-
   ceramide-1 (C24) [Golgi apparatus] + 1-phosphatidyl-1D-myo-inositol (1-18:0, 2-16:1) [gm] → inositol-P-ceramide A (C24) [Golgi apparatus] + diglyceride (1-18:0, 2-16:1) [gm]
   Genes: O13994 and Q10142
   Evidence: PMID 18296751, 9092515

5. IPC synthase (PI (1-18:1, 2-16:1) ceramide-1 (C24)), EC 2.-.-.-
   ceramide-1 (C24) [Golgi apparatus] + 1-phosphatidyl-1D-myo-inositol (1-18:1, 2-16:1) [gm] → inositol-P-ceramide A (C24) [Golgi apparatus] + diglyceride (1-18:1, 2-16:1) [gm]
   Genes: O13994 and Q10142
   Evidence: PMID 18296751, 9092515

6. IPC synthase (PI (1-16:0, 2-18:1) ceramide-1 (C24)), EC 2.-.-.-
   ceramide-1 (C24) [Golgi apparatus] + 1-phosphatidyl-1D-myo-inositol (1-16:0, 2-18:1) [gm] → inositol-P-ceramide A (C24) [Golgi apparatus] + diglyceride (1-16:0, 2-18:1) [gm]
   Genes: O13994 and Q10142
   Evidence: PMID 18296751, 9092515

7. IPC synthase (PI (1-16:1, 2-18:1) ceramide-1 (C24)), EC 2.-.-.-
   ceramide-1 (C24) [Golgi apparatus] + 1-phosphatidyl-1D-myo-inositol (1-16:1, 2-18:1) [gm] → inositol-P-ceramide A (C24) [Golgi apparatus] + diglyceride (1-16:1, 2-18:1) [gm]
   Genes: O13994 and Q10142
   Evidence: PMID 18296751, 9092515

8. IPC synthase (PI (1-18:0, 2-18:1) ceramide-1 (C24)), EC 2.-.-.-
   ceramide-1 (C24) [Golgi apparatus] + 1-phosphatidyl-1D-myo-inositol (1-18:0, 2-18:1) [gm] → inositol-P-ceramide A (C24) [Golgi apparatus] + diglyceride (1-18:0, 2-18:1) [gm]
   Genes: O13994 and Q10142
   Evidence: PMID 18296751, 9092515

9. IPC synthase (PI (1-18:1, 2-18:1) ceramide-1 (C24)), EC 2.-.-.-
   ceramide-1 (C24) [Golgi apparatus] + 1-phosphatidyl-1D-myo-inositol (1-18:1, 2-18:1) [gm] → inositol-P-ceramide A (C24) [Golgi apparatus] + diglyceride (1-18:1, 2-18:1) [gm]
   Genes: O13994 and Q10142
   Evidence: PMID 18296751, 9092515

10. IPC synthase (PI (1-16:0, 2-16:1) ceramide-1 (C26)), EC 2.-.-.-
   ceramide-1 (C26) [Golgi apparatus] + 1-phosphatidyl-1D-myo-inositol (1-16:0, 2-16:1) [gm] → inositol-P-ceramide A (C26) [Golgi apparatus] + diglyceride (1-16:0, 2-16:1) [gm]
   Genes: O13994 and Q10142
   Evidence: PMID 18296751, 9092515

11. MIPC synthase, EC 2.-.-.-, 2.4.-.-
   GDP-alpha-D-mannose + inositol-P-ceramide A (C26) → GDP + H+ + mannosylinositol phosphorylceramide A (C26)  (Golgi apparatus)
   Genes: unknown gene
   Evidence: PMID 12954640, 18296751
   Note: model.S(604,598) curated (PR #222)

12. IPC synthase (PI (1-16:1, 2-16:1) ceramide-1 (C26)), EC 2.-.-.-
   ceramide-1 (C26) [Golgi apparatus] + 1-phosphatidyl-1D-myo-inositol (1-16:1, 2-16:1) [gm] → inositol-P-ceramide A (C26) [Golgi apparatus] + diglyceride (1-16:1, 2-16:1) [gm]
   Genes: O13994 and Q10142
   Evidence: PMID 18296751, 9092515

13. IPC synthase (PI (1-18:0, 2-16:1) ceramide-1 (C26)), EC 2.-.-.-
   ceramide-1 (C26) [Golgi apparatus] + 1-phosphatidyl-1D-myo-inositol (1-18:0, 2-16:1) [gm] → inositol-P-ceramide A (C26) [Golgi apparatus] + diglyceride (1-18:0, 2-16:1) [gm]
   Genes: O13994 and Q10142
   Evidence: PMID 18296751, 9092515

14. IPC synthase (PI (1-18:1, 2-16:1) ceramide-1 (C26)), EC 2.-.-.-
   ceramide-1 (C26) [Golgi apparatus] + 1-phosphatidyl-1D-myo-inositol (1-18:1, 2-16:1) [gm] → inositol-P-ceramide A (C26) [Golgi apparatus] + diglyceride (1-18:1, 2-16:1) [gm]
   Genes: O13994 and Q10142
   Evidence: PMID 18296751, 9092515

15. IPC synthase (PI (1-16:0, 2-18:1) ceramide-1 (C26)), EC 2.-.-.-
   ceramide-1 (C26) [Golgi apparatus] + 1-phosphatidyl-1D-myo-inositol (1-16:0, 2-18:1) [gm] → inositol-P-ceramide A (C26) [Golgi apparatus] + diglyceride (1-16:0, 2-18:1) [gm]
   Genes: O13994 and Q10142
   Evidence: PMID 18296751, 9092515

16. IPC synthase (PI (1-16:1, 2-18:1) ceramide-1 (C26)), EC 2.-.-.-
   ceramide-1 (C26) [Golgi apparatus] + 1-phosphatidyl-1D-myo-inositol (1-16:1, 2-18:1) [gm] → inositol-P-ceramide A (C26) [Golgi apparatus] + diglyceride (1-16:1, 2-18:1) [gm]
   Genes: O13994 and Q10142
   Evidence: PMID 18296751, 9092515

17. IPC synthase (PI (1-18:0, 2-18:1) ceramide-1 (C26)), EC 2.-.-.-
   ceramide-1 (C26) [Golgi apparatus] + 1-phosphatidyl-1D-myo-inositol (1-18:0, 2-18:1) [gm] → inositol-P-ceramide A (C26) [Golgi apparatus] + diglyceride (1-18:0, 2-18:1) [gm]
   Genes: O13994 and Q10142
   Evidence: PMID 18296751, 9092515

18. IPC synthase (PI (1-18:1, 2-18:1) ceramide-1 (C26)), EC 2.-.-.-
   ceramide-1 (C26) [Golgi apparatus] + 1-phosphatidyl-1D-myo-inositol (1-18:1, 2-18:1) [gm] → inositol-P-ceramide A (C26) [Golgi apparatus] + diglyceride (1-18:1, 2-18:1) [gm]
   Genes: O13994 and Q10142
   Evidence: PMID 18296751, 9092515

19. IPC synthase (PI (1-16:0, 2-16:1) ceramide-2' (C24)), EC 2.-.-.-
   ceramide-2' (C24) [Golgi apparatus] + 1-phosphatidyl-1D-myo-inositol (1-16:0, 2-16:1) [gm] → inositol-P-ceramide B' (C24) [Golgi apparatus] + diglyceride (1-16:0, 2-16:1) [gm]
   Genes: O13994 and Q10142
   Evidence: PMID 18296751, 9092515

20. MIPC synthase, EC 2.-.-.-, 2.4.-.-
   GDP-alpha-D-mannose + inositol-P-ceramide B' (C24) → GDP + H+ + mannosylinositol phosphorylceramide B' (C24)  (Golgi apparatus)
   Genes: unknown gene
   Evidence: PMID 12954640, 18296751
   Note: model.S(604,599) curated (PR #222)

21. IPC synthase (PI (1-16:1, 2-16:1) ceramide-2' (C24)), EC 2.-.-.-
   ceramide-2' (C24) [Golgi apparatus] + 1-phosphatidyl-1D-myo-inositol (1-16:1, 2-16:1) [gm] → inositol-P-ceramide B' (C24) [Golgi apparatus] + diglyceride (1-16:1, 2-16:1) [gm]
   Genes: O13994 and Q10142
   Evidence: PMID 18296751, 9092515

22. IPC synthase (PI (1-18:0, 2-16:1) ceramide-2' (C24)), EC 2.-.-.-
   ceramide-2' (C24) [Golgi apparatus] + 1-phosphatidyl-1D-myo-inositol (1-18:0, 2-16:1) [gm] → inositol-P-ceramide B' (C24) [Golgi apparatus] + diglyceride (1-18:0, 2-16:1) [gm]
   Genes: O13994 and Q10142
   Evidence: PMID 18296751, 9092515

23. IPC synthase (PI (1-18:1, 2-16:1) ceramide-2' (C24)), EC 2.-.-.-
   ceramide-2' (C24) [Golgi apparatus] + 1-phosphatidyl-1D-myo-inositol (1-18:1, 2-16:1) [gm] → inositol-P-ceramide B' (C24) [Golgi apparatus] + diglyceride (1-18:1, 2-16:1) [gm]
   Genes: O13994 and Q10142
   Evidence: PMID 18296751, 9092515

24. IPC synthase (PI (1-16:0, 2-18:1) ceramide-2' (C24)), EC 2.-.-.-
   ceramide-2' (C24) [Golgi apparatus] + 1-phosphatidyl-1D-myo-inositol (1-16:0, 2-18:1) [gm] → inositol-P-ceramide B' (C24) [Golgi apparatus] + diglyceride (1-16:0, 2-18:1) [gm]
   Genes: O13994 and Q10142
   Evidence: PMID 18296751, 9092515

25. IPC synthase (PI (1-16:1, 2-18:1) ceramide-2' (C24)), EC 2.-.-.-
   ceramide-2' (C24) [Golgi apparatus] + 1-phosphatidyl-1D-myo-inositol (1-16:1, 2-18:1) [gm] → inositol-P-ceramide B' (C24) [Golgi apparatus] + diglyceride (1-16:1, 2-18:1) [gm]
   Genes: O13994 and Q10142
   Evidence: PMID 18296751, 9092515

26. IPC synthase (PI (1-18:0, 2-18:1) ceramide-2' (C24)), EC 2.-.-.-
   ceramide-2' (C24) [Golgi apparatus] + 1-phosphatidyl-1D-myo-inositol (1-18:0, 2-18:1) [gm] → inositol-P-ceramide B' (C24) [Golgi apparatus] + diglyceride (1-18:0, 2-18:1) [gm]
   Genes: O13994 and Q10142
   Evidence: PMID 18296751, 9092515

27. IPC synthase (PI (1-18:1, 2-18:1) ceramide-2' (C24)), EC 2.-.-.-
   ceramide-2' (C24) [Golgi apparatus] + 1-phosphatidyl-1D-myo-inositol (1-18:1, 2-18:1) [gm] → inositol-P-ceramide B' (C24) [Golgi apparatus] + diglyceride (1-18:1, 2-18:1) [gm]
   Genes: O13994 and Q10142
   Evidence: PMID 18296751, 9092515

28. IPC synthase (PI (1-16:0, 2-16:1) ceramide-2' (C26)), EC 2.-.-.-
   ceramide-2' (C26) [Golgi apparatus] + 1-phosphatidyl-1D-myo-inositol (1-16:0, 2-16:1) [gm] → inositol-P-ceramide B' (C26) [Golgi apparatus] + diglyceride (1-16:0, 2-16:1) [gm]
   Genes: O13994 and Q10142
   Evidence: PMID 18296751, 9092515

29. MIPC synthase, EC 2.-.-.-, 2.4.-.-
   GDP-alpha-D-mannose + inositol-P-ceramide B' (C26) → GDP + H+ + mannosylinositol phosphorylceramide B' (C26)  (Golgi apparatus)
   Genes: unknown gene
   Evidence: PMID 12954640, 18296751
   Note: model.S(604,600) curated (PR #222)

30. IPC synthase (PI (1-16:1, 2-16:1) ceramide-2' (C26)), EC 2.-.-.-
   ceramide-2' (C26) [Golgi apparatus] + 1-phosphatidyl-1D-myo-inositol (1-16:1, 2-16:1) [gm] → inositol-P-ceramide B' (C26) [Golgi apparatus] + diglyceride (1-16:1, 2-16:1) [gm]
   Genes: O13994 and Q10142
   Evidence: PMID 18296751, 9092515

31. IPC synthase (PI (1-18:0, 2-16:1) ceramide-2' (C26)), EC 2.-.-.-
   ceramide-2' (C26) [Golgi apparatus] + 1-phosphatidyl-1D-myo-inositol (1-18:0, 2-16:1) [gm] → inositol-P-ceramide B' (C26) [Golgi apparatus] + diglyceride (1-18:0, 2-16:1) [gm]
   Genes: O13994 and Q10142
   Evidence: PMID 18296751, 9092515

32. IPC synthase (PI (1-18:1, 2-16:1) ceramide-2' (C26)), EC 2.-.-.-
   ceramide-2' (C26) [Golgi apparatus] + 1-phosphatidyl-1D-myo-inositol (1-18:1, 2-16:1) [gm] → inositol-P-ceramide B' (C26) [Golgi apparatus] + diglyceride (1-18:1, 2-16:1) [gm]
   Genes: O13994 and Q10142
   Evidence: PMID 18296751, 9092515

33. IPC synthase (PI (1-16:0, 2-18:1) ceramide-2' (C26)), EC 2.-.-.-
   ceramide-2' (C26) [Golgi apparatus] + 1-phosphatidyl-1D-myo-inositol (1-16:0, 2-18:1) [gm] → inositol-P-ceramide B' (C26) [Golgi apparatus] + diglyceride (1-16:0, 2-18:1) [gm]
   Genes: O13994 and Q10142
   Evidence: PMID 18296751, 9092515

34. IPC synthase (PI (1-16:1, 2-18:1) ceramide-2' (C26)), EC 2.-.-.-
   ceramide-2' (C26) [Golgi apparatus] + 1-phosphatidyl-1D-myo-inositol (1-16:1, 2-18:1) [gm] → inositol-P-ceramide B' (C26) [Golgi apparatus] + diglyceride (1-16:1, 2-18:1) [gm]
   Genes: O13994 and Q10142
   Evidence: PMID 18296751, 9092515

35. IPC synthase (PI (1-18:0, 2-18:1) ceramide-2' (C26)), EC 2.-.-.-
   ceramide-2' (C26) [Golgi apparatus] + 1-phosphatidyl-1D-myo-inositol (1-18:0, 2-18:1) [gm] → inositol-P-ceramide B' (C26) [Golgi apparatus] + diglyceride (1-18:0, 2-18:1) [gm]
   Genes: O13994 and Q10142
   Evidence: PMID 18296751, 9092515

36. IPC synthase (PI (1-18:1, 2-18:1) ceramide-2' (C26)), EC 2.-.-.-
   ceramide-2' (C26) [Golgi apparatus] + 1-phosphatidyl-1D-myo-inositol (1-18:1, 2-18:1) [gm] → inositol-P-ceramide B' (C26) [Golgi apparatus] + diglyceride (1-18:1, 2-18:1) [gm]
   Genes: O13994 and Q10142
   Evidence: PMID 18296751, 9092515

37. IPC synthase (PI (1-16:0, 2-16:1) ceramide-2 (C24)), EC 2.-.-.-
   ceramide-2 (C24) [Golgi apparatus] + 1-phosphatidyl-1D-myo-inositol (1-16:0, 2-16:1) [gm] → inositol-P-ceramide B (C24) [Golgi apparatus] + diglyceride (1-16:0, 2-16:1) [gm]
   Genes: O13994 and Q10142
   Evidence: PMID 18296751, 9092515

38. MIPC synthase, EC 2.-.-.-, 2.4.-.-
   GDP-alpha-D-mannose + inositol-P-ceramide B (C24) → GDP + H+ + mannosylinositol phosphorylceramide B (C24)  (Golgi apparatus)
   Genes: unknown gene
   Evidence: PMID 12954640, 18296751
   Note: model.S(604,601) curated (PR #222)

39. IPC synthase (PI (1-16:1, 2-16:1) ceramide-2 (C24)), EC 2.-.-.-
   ceramide-2 (C24) [Golgi apparatus] + 1-phosphatidyl-1D-myo-inositol (1-16:1, 2-16:1) [gm] → inositol-P-ceramide B (C24) [Golgi apparatus] + diglyceride (1-16:1, 2-16:1) [gm]
   Genes: O13994 and Q10142
   Evidence: PMID 18296751, 9092515

40. IPC synthase (PI (1-18:0, 2-16:1) ceramide-2 (C24)), EC 2.-.-.-
   ceramide-2 (C24) [Golgi apparatus] + 1-phosphatidyl-1D-myo-inositol (1-18:0, 2-16:1) [gm] → inositol-P-ceramide B (C24) [Golgi apparatus] + diglyceride (1-18:0, 2-16:1) [gm]
   Genes: O13994 and Q10142
   Evidence: PMID 18296751, 9092515

41. IPC synthase (PI (1-18:1, 2-16:1) ceramide-2 (C24)), EC 2.-.-.-
   ceramide-2 (C24) [Golgi apparatus] + 1-phosphatidyl-1D-myo-inositol (1-18:1, 2-16:1) [gm] → inositol-P-ceramide B (C24) [Golgi apparatus] + diglyceride (1-18:1, 2-16:1) [gm]
   Genes: O13994 and Q10142
   Evidence: PMID 18296751, 9092515

42. IPC synthase (PI (1-16:0, 2-18:1) ceramide-2 (C24)), EC 2.-.-.-
   ceramide-2 (C24) [Golgi apparatus] + 1-phosphatidyl-1D-myo-inositol (1-16:0, 2-18:1) [gm] → inositol-P-ceramide B (C24) [Golgi apparatus] + diglyceride (1-16:0, 2-18:1) [gm]
   Genes: O13994 and Q10142
   Evidence: PMID 18296751, 9092515

43. IPC synthase (PI (1-16:1, 2-18:1) ceramide-2 (C24)), EC 2.-.-.-
   ceramide-2 (C24) [Golgi apparatus] + 1-phosphatidyl-1D-myo-inositol (1-16:1, 2-18:1) [gm] → inositol-P-ceramide B (C24) [Golgi apparatus] + diglyceride (1-16:1, 2-18:1) [gm]
   Genes: O13994 and Q10142
   Evidence: PMID 18296751, 9092515

44. IPC synthase (PI (1-18:0, 2-18:1) ceramide-2 (C24)), EC 2.-.-.-
   ceramide-2 (C24) [Golgi apparatus] + 1-phosphatidyl-1D-myo-inositol (1-18:0, 2-18:1) [gm] → inositol-P-ceramide B (C24) [Golgi apparatus] + diglyceride (1-18:0, 2-18:1) [gm]
   Genes: O13994 and Q10142
   Evidence: PMID 18296751, 9092515

45. IPC synthase (PI (1-18:1, 2-18:1) ceramide-2 (C24)), EC 2.-.-.-
   ceramide-2 (C24) [Golgi apparatus] + 1-phosphatidyl-1D-myo-inositol (1-18:1, 2-18:1) [gm] → inositol-P-ceramide B (C24) [Golgi apparatus] + diglyceride (1-18:1, 2-18:1) [gm]
   Genes: O13994 and Q10142
   Evidence: PMID 18296751, 9092515

46. IPC synthase (PI (1-16:0, 2-16:1) ceramide-2 (C26)), EC 2.-.-.-
   ceramide-2 (C26) [Golgi apparatus] + 1-phosphatidyl-1D-myo-inositol (1-16:0, 2-16:1) [gm] → inositol-P-ceramide B (C26) [Golgi apparatus] + diglyceride (1-16:0, 2-16:1) [gm]
   Genes: O13994 and Q10142
   Evidence: PMID 18296751, 9092515

47. MIPC synthase, EC 2.-.-.-, 2.4.-.-
   GDP-alpha-D-mannose + inositol-P-ceramide B (C26) → GDP + H+ + mannosylinositol phosphorylceramide B (C26)  (Golgi apparatus)
   Genes: unknown gene
   Evidence: PMID 12954640, 18296751
   Note: model.S(604,602) curated (PR #222)

48. IPC synthase (PI (1-16:1, 2-16:1) ceramide-2 (C26)), EC 2.-.-.-
   ceramide-2 (C26) [Golgi apparatus] + 1-phosphatidyl-1D-myo-inositol (1-16:1, 2-16:1) [gm] → inositol-P-ceramide B (C26) [Golgi apparatus] + diglyceride (1-16:1, 2-16:1) [gm]
   Genes: O13994 and Q10142
   Evidence: PMID 18296751, 9092515

49. IPC synthase (PI (1-18:0, 2-16:1) ceramide-2 (C26)), EC 2.-.-.-
   ceramide-2 (C26) [Golgi apparatus] + 1-phosphatidyl-1D-myo-inositol (1-18:0, 2-16:1) [gm] → inositol-P-ceramide B (C26) [Golgi apparatus] + diglyceride (1-18:0, 2-16:1) [gm]
   Genes: O13994 and Q10142
   Evidence: PMID 18296751, 9092515

50. IPC synthase (PI (1-18:1, 2-16:1) ceramide-2 (C26)), EC 2.-.-.-
   ceramide-2 (C26) [Golgi apparatus] + 1-phosphatidyl-1D-myo-inositol (1-18:1, 2-16:1) [gm] → inositol-P-ceramide B (C26) [Golgi apparatus] + diglyceride (1-18:1, 2-16:1) [gm]
   Genes: O13994 and Q10142
   Evidence: PMID 18296751, 9092515

51. IPC synthase (PI (1-16:0, 2-18:1) ceramide-2 (C26)), EC 2.-.-.-
   ceramide-2 (C26) [Golgi apparatus] + 1-phosphatidyl-1D-myo-inositol (1-16:0, 2-18:1) [gm] → inositol-P-ceramide B (C26) [Golgi apparatus] + diglyceride (1-16:0, 2-18:1) [gm]
   Genes: O13994 and Q10142
   Evidence: PMID 18296751, 9092515

52. IPC synthase (PI (1-16:1, 2-18:1) ceramide-2 (C26)), EC 2.-.-.-
   ceramide-2 (C26) [Golgi apparatus] + 1-phosphatidyl-1D-myo-inositol (1-16:1, 2-18:1) [gm] → inositol-P-ceramide B (C26) [Golgi apparatus] + diglyceride (1-16:1, 2-18:1) [gm]
   Genes: O13994 and Q10142
   Evidence: PMID 18296751, 9092515

53. IPC synthase (PI (1-18:0, 2-18:1) ceramide-2 (C26)), EC 2.-.-.-
   ceramide-2 (C26) [Golgi apparatus] + 1-phosphatidyl-1D-myo-inositol (1-18:0, 2-18:1) [gm] → inositol-P-ceramide B (C26) [Golgi apparatus] + diglyceride (1-18:0, 2-18:1) [gm]
   Genes: O13994 and Q10142
   Evidence: PMID 18296751, 9092515

54. IPC synthase (PI (1-18:1, 2-18:1) ceramide-2 (C26)), EC 2.-.-.-
   ceramide-2 (C26) [Golgi apparatus] + 1-phosphatidyl-1D-myo-inositol (1-18:1, 2-18:1) [gm] → inositol-P-ceramide B (C26) [Golgi apparatus] + diglyceride (1-18:1, 2-18:1) [gm]
   Genes: O13994 and Q10142
   Evidence: PMID 18296751, 9092515

55. IPC synthase (PI (1-16:0, 2-16:1) ceramide-3 (C24)), EC 2.-.-.-
   ceramide-3 (C24) [Golgi apparatus] + 1-phosphatidyl-1D-myo-inositol (1-16:0, 2-16:1) [gm] → inositol-P-ceramide C (C24) [Golgi apparatus] + diglyceride (1-16:0, 2-16:1) [gm]
   Genes: O13994 and Q10142
   Evidence: PMID 18296751, 9092515

56. MIPC synthase, EC 2.-.-.-, 2.4.-.-
   GDP-alpha-D-mannose + inositol-P-ceramide C (C24) → GDP + H+ + mannosylinositol phosphorylceramide C (C24)  (Golgi apparatus)
   Genes: unknown gene
   Evidence: PMID 12954640, 18296751
   Note: model.S(604,603) curated (PR #222)

57. IPC synthase (PI (1-16:1, 2-16:1) ceramide-3 (C24)), EC 2.-.-.-
   ceramide-3 (C24) [Golgi apparatus] + 1-phosphatidyl-1D-myo-inositol (1-16:1, 2-16:1) [gm] → inositol-P-ceramide C (C24) [Golgi apparatus] + diglyceride (1-16:1, 2-16:1) [gm]
   Genes: O13994 and Q10142
   Evidence: PMID 18296751, 9092515

58. IPC synthase (PI (1-18:0, 2-16:1) ceramide-3 (C24)), EC 2.-.-.-
   ceramide-3 (C24) [Golgi apparatus] + 1-phosphatidyl-1D-myo-inositol (1-18:0, 2-16:1) [gm] → inositol-P-ceramide C (C24) [Golgi apparatus] + diglyceride (1-18:0, 2-16:1) [gm]
   Genes: O13994 and Q10142
   Evidence: PMID 18296751, 9092515

59. IPC synthase (PI (1-18:1, 2-16:1) ceramide-3 (C24)), EC 2.-.-.-
   ceramide-3 (C24) [Golgi apparatus] + 1-phosphatidyl-1D-myo-inositol (1-18:1, 2-16:1) [gm] → inositol-P-ceramide C (C24) [Golgi apparatus] + diglyceride (1-18:1, 2-16:1) [gm]
   Genes: O13994 and Q10142
   Evidence: PMID 18296751, 9092515

60. IPC synthase (PI (1-16:0, 2-18:1) ceramide-3 (C24)), EC 2.-.-.-
   ceramide-3 (C24) [Golgi apparatus] + 1-phosphatidyl-1D-myo-inositol (1-16:0, 2-18:1) [gm] → inositol-P-ceramide C (C24) [Golgi apparatus] + diglyceride (1-16:0, 2-18:1) [gm]
   Genes: O13994 and Q10142
   Evidence: PMID 18296751, 9092515

61. IPC synthase (PI (1-16:1, 2-18:1) ceramide-3 (C24)), EC 2.-.-.-
   ceramide-3 (C24) [Golgi apparatus] + 1-phosphatidyl-1D-myo-inositol (1-16:1, 2-18:1) [gm] → inositol-P-ceramide C (C24) [Golgi apparatus] + diglyceride (1-16:1, 2-18:1) [gm]
   Genes: O13994 and Q10142
   Evidence: PMID 18296751, 9092515

62. IPC synthase (PI (1-18:0, 2-18:1) ceramide-3 (C24)), EC 2.-.-.-
   ceramide-3 (C24) [Golgi apparatus] + 1-phosphatidyl-1D-myo-inositol (1-18:0, 2-18:1) [gm] → inositol-P-ceramide C (C24) [Golgi apparatus] + diglyceride (1-18:0, 2-18:1) [gm]
   Genes: O13994 and Q10142
   Evidence: PMID 18296751, 9092515

63. IPC synthase (PI (1-18:1, 2-18:1) ceramide-3 (C24)), EC 2.-.-.-
   ceramide-3 (C24) [Golgi apparatus] + 1-phosphatidyl-1D-myo-inositol (1-18:1, 2-18:1) [gm] → inositol-P-ceramide C (C24) [Golgi apparatus] + diglyceride (1-18:1, 2-18:1) [gm]
   Genes: O13994 and Q10142
   Evidence: PMID 18296751, 9092515

64. IPC synthase (PI (1-16:0, 2-16:1) ceramide-3 (C26)), EC 2.-.-.-
   ceramide-3 (C26) [Golgi apparatus] + 1-phosphatidyl-1D-myo-inositol (1-16:0, 2-16:1) [gm] → inositol-P-ceramide C (C26) [Golgi apparatus] + diglyceride (1-16:0, 2-16:1) [gm]
   Genes: O13994 and Q10142
   Evidence: PMID 18296751, 9092515

65. MIPC synthase, EC 2.-.-.-, 2.4.-.-
   GDP-alpha-D-mannose + inositol-P-ceramide C (C26) → GDP + H+ + mannosylinositol phosphorylceramide C (C26)  (Golgi apparatus)
   Genes: unknown gene
   Evidence: PMID 12954640, 18296751
   Note: model.S(604,604) curated (PR #222)

66. IPC synthase (PI (1-16:1, 2-16:1) ceramide-3 (C26)), EC 2.-.-.-
   ceramide-3 (C26) [Golgi apparatus] + 1-phosphatidyl-1D-myo-inositol (1-16:1, 2-16:1) [gm] → inositol-P-ceramide C (C26) [Golgi apparatus] + diglyceride (1-16:1, 2-16:1) [gm]
   Genes: O13994 and Q10142
   Evidence: PMID 18296751, 9092515

67. IPC synthase (PI (1-18:0, 2-16:1) ceramide-3 (C26)), EC 2.-.-.-
   ceramide-3 (C26) [Golgi apparatus] + 1-phosphatidyl-1D-myo-inositol (1-18:0, 2-16:1) [gm] → inositol-P-ceramide C (C26) [Golgi apparatus] + diglyceride (1-18:0, 2-16:1) [gm]
   Genes: O13994 and Q10142
   Evidence: PMID 18296751, 9092515

68. IPC synthase (PI (1-18:1, 2-16:1) ceramide-3 (C26)), EC 2.-.-.-
   ceramide-3 (C26) [Golgi apparatus] + 1-phosphatidyl-1D-myo-inositol (1-18:1, 2-16:1) [gm] → inositol-P-ceramide C (C26) [Golgi apparatus] + diglyceride (1-18:1, 2-16:1) [gm]
   Genes: O13994 and Q10142
   Evidence: PMID 18296751, 9092515

69. IPC synthase (PI (1-16:0, 2-18:1) ceramide-3 (C26)), EC 2.-.-.-
   ceramide-3 (C26) [Golgi apparatus] + 1-phosphatidyl-1D-myo-inositol (1-16:0, 2-18:1) [gm] → inositol-P-ceramide C (C26) [Golgi apparatus] + diglyceride (1-16:0, 2-18:1) [gm]
   Genes: O13994 and Q10142
   Evidence: PMID 18296751, 9092515

70. IPC synthase (PI (1-16:1, 2-18:1) ceramide-3 (C26)), EC 2.-.-.-
   ceramide-3 (C26) [Golgi apparatus] + 1-phosphatidyl-1D-myo-inositol (1-16:1, 2-18:1) [gm] → inositol-P-ceramide C (C26) [Golgi apparatus] + diglyceride (1-16:1, 2-18:1) [gm]
   Genes: O13994 and Q10142
   Evidence: PMID 18296751, 9092515

71. IPC synthase (PI (1-18:0, 2-18:1) ceramide-3 (C26)), EC 2.-.-.-
   ceramide-3 (C26) [Golgi apparatus] + 1-phosphatidyl-1D-myo-inositol (1-18:0, 2-18:1) [gm] → inositol-P-ceramide C (C26) [Golgi apparatus] + diglyceride (1-18:0, 2-18:1) [gm]
   Genes: O13994 and Q10142
   Evidence: PMID 18296751, 9092515

72. IPC synthase (PI (1-18:1, 2-18:1) ceramide-3 (C26)), EC 2.-.-.-
   ceramide-3 (C26) [Golgi apparatus] + 1-phosphatidyl-1D-myo-inositol (1-18:1, 2-18:1) [gm] → inositol-P-ceramide C (C26) [Golgi apparatus] + diglyceride (1-18:1, 2-18:1) [gm]
   Genes: O13994 and Q10142
   Evidence: PMID 18296751, 9092515

73. IPC synthase (PI (1-16:0, 2-16:1) ceramide-4 (C24)), EC 2.-.-.-
   ceramide-4 (C24) [Golgi apparatus] + 1-phosphatidyl-1D-myo-inositol (1-16:0, 2-16:1) [gm] → inositol-P-ceramide D (C24) [Golgi apparatus] + diglyceride (1-16:0, 2-16:1) [gm]
   Genes: O13994 and Q10142
   Evidence: PMID 18296751, 9092515

74. MIPC synthase, EC 2.-.-.-, 2.4.-.-
   GDP-alpha-D-mannose + inositol-P-ceramide D (C24) → GDP + H+ + mannosylinositol phosphorylceramide D (C24)  (Golgi apparatus)
   Genes: unknown gene
   Evidence: PMID 12954640, 18296751
   Note: model.S(604,605) curated (PR #222)

75. IPC synthase (PI (1-16:1, 2-16:1) ceramide-4 (C24)), EC 2.-.-.-
   ceramide-4 (C24) [Golgi apparatus] + 1-phosphatidyl-1D-myo-inositol (1-16:1, 2-16:1) [gm] → inositol-P-ceramide D (C24) [Golgi apparatus] + diglyceride (1-16:1, 2-16:1) [gm]
   Genes: O13994 and Q10142
   Evidence: PMID 18296751, 9092515

76. IPC synthase (PI (1-18:0, 2-16:1) ceramide-4 (C24)), EC 2.-.-.-
   ceramide-4 (C24) [Golgi apparatus] + 1-phosphatidyl-1D-myo-inositol (1-18:0, 2-16:1) [gm] → inositol-P-ceramide D (C24) [Golgi apparatus] + diglyceride (1-18:0, 2-16:1) [gm]
   Genes: O13994 and Q10142
   Evidence: PMID 18296751, 9092515

77. IPC synthase (PI (1-18:1, 2-16:1) ceramide-4 (C24)), EC 2.-.-.-
   ceramide-4 (C24) [Golgi apparatus] + 1-phosphatidyl-1D-myo-inositol (1-18:1, 2-16:1) [gm] → inositol-P-ceramide D (C24) [Golgi apparatus] + diglyceride (1-18:1, 2-16:1) [gm]
   Genes: O13994 and Q10142
   Evidence: PMID 18296751, 9092515

78. IPC synthase (PI (1-16:0, 2-18:1) ceramide-4 (C24)), EC 2.-.-.-
   ceramide-4 (C24) [Golgi apparatus] + 1-phosphatidyl-1D-myo-inositol (1-16:0, 2-18:1) [gm] → inositol-P-ceramide D (C24) [Golgi apparatus] + diglyceride (1-16:0, 2-18:1) [gm]
   Genes: O13994 and Q10142
   Evidence: PMID 18296751, 9092515

79. IPC synthase (PI (1-16:1, 2-18:1) ceramide-4 (C24)), EC 2.-.-.-
   ceramide-4 (C24) [Golgi apparatus] + 1-phosphatidyl-1D-myo-inositol (1-16:1, 2-18:1) [gm] → inositol-P-ceramide D (C24) [Golgi apparatus] + diglyceride (1-16:1, 2-18:1) [gm]
   Genes: O13994 and Q10142
   Evidence: PMID 18296751, 9092515

80. IPC synthase (PI (1-18:0, 2-18:1) ceramide-4 (C24)), EC 2.-.-.-
   ceramide-4 (C24) [Golgi apparatus] + 1-phosphatidyl-1D-myo-inositol (1-18:0, 2-18:1) [gm] → inositol-P-ceramide D (C24) [Golgi apparatus] + diglyceride (1-18:0, 2-18:1) [gm]
   Genes: O13994 and Q10142
   Evidence: PMID 18296751, 9092515

81. IPC synthase (PI (1-18:1, 2-18:1) ceramide-4 (C24)), EC 2.-.-.-
   ceramide-4 (C24) [Golgi apparatus] + 1-phosphatidyl-1D-myo-inositol (1-18:1, 2-18:1) [gm] → inositol-P-ceramide D (C24) [Golgi apparatus] + diglyceride (1-18:1, 2-18:1) [gm]
   Genes: O13994 and Q10142
   Evidence: PMID 18296751, 9092515

82. IPC synthase (PI (1-16:0, 2-16:1) ceramide-4 (C26)), EC 2.-.-.-
   ceramide-4 (C26) [Golgi apparatus] + 1-phosphatidyl-1D-myo-inositol (1-16:0, 2-16:1) [gm] → inositol-P-ceramide D (C26) [Golgi apparatus] + diglyceride (1-16:0, 2-16:1) [gm]
   Genes: O13994 and Q10142
   Evidence: PMID 18296751, 9092515

83. MIPC synthase, EC 2.-.-.-, 2.4.-.-
   GDP-alpha-D-mannose + inositol-P-ceramide D (C26) → GDP + H+ + mannosylinositol phosphorylceramide D (C26)  (Golgi apparatus)
   Genes: unknown gene
   Evidence: PMID 12954640, 18296751
   Note: model.S(604,606) curated (PR #222)

84. IPC synthase (PI (1-16:1, 2-16:1) ceramide-4 (C26)), EC 2.-.-.-
   ceramide-4 (C26) [Golgi apparatus] + 1-phosphatidyl-1D-myo-inositol (1-16:1, 2-16:1) [gm] → inositol-P-ceramide D (C26) [Golgi apparatus] + diglyceride (1-16:1, 2-16:1) [gm]
   Genes: O13994 and Q10142
   Evidence: PMID 18296751, 9092515

85. IPC synthase (PI (1-18:0, 2-16:1) ceramide-4 (C26)), EC 2.-.-.-
   ceramide-4 (C26) [Golgi apparatus] + 1-phosphatidyl-1D-myo-inositol (1-18:0, 2-16:1) [gm] → inositol-P-ceramide D (C26) [Golgi apparatus] + diglyceride (1-18:0, 2-16:1) [gm]
   Genes: O13994 and Q10142
   Evidence: PMID 18296751, 9092515

86. IPC synthase (PI (1-18:1, 2-16:1) ceramide-4 (C26)), EC 2.-.-.-
   ceramide-4 (C26) [Golgi apparatus] + 1-phosphatidyl-1D-myo-inositol (1-18:1, 2-16:1) [gm] → inositol-P-ceramide D (C26) [Golgi apparatus] + diglyceride (1-18:1, 2-16:1) [gm]
   Genes: O13994 and Q10142
   Evidence: PMID 18296751, 9092515

87. IPC synthase (PI (1-16:0, 2-18:1) ceramide-4 (C26)), EC 2.-.-.-
   ceramide-4 (C26) [Golgi apparatus] + 1-phosphatidyl-1D-myo-inositol (1-16:0, 2-18:1) [gm] → inositol-P-ceramide D (C26) [Golgi apparatus] + diglyceride (1-16:0, 2-18:1) [gm]
   Genes: O13994 and Q10142
   Evidence: PMID 18296751, 9092515

88. IPC synthase (PI (1-16:1, 2-18:1) ceramide-4 (C26)), EC 2.-.-.-
   ceramide-4 (C26) [Golgi apparatus] + 1-phosphatidyl-1D-myo-inositol (1-16:1, 2-18:1) [gm] → inositol-P-ceramide D (C26) [Golgi apparatus] + diglyceride (1-16:1, 2-18:1) [gm]
   Genes: O13994 and Q10142
   Evidence: PMID 18296751, 9092515

89. IPC synthase (PI (1-18:0, 2-18:1) ceramide-4 (C26)), EC 2.-.-.-
   ceramide-4 (C26) [Golgi apparatus] + 1-phosphatidyl-1D-myo-inositol (1-18:0, 2-18:1) [gm] → inositol-P-ceramide D (C26) [Golgi apparatus] + diglyceride (1-18:0, 2-18:1) [gm]
   Genes: O13994 and Q10142
   Evidence: PMID 18296751, 9092515

90. IPC synthase (PI (1-18:1, 2-18:1) ceramide-4 (C26)), EC 2.-.-.-
   ceramide-4 (C26) [Golgi apparatus] + 1-phosphatidyl-1D-myo-inositol (1-18:1, 2-18:1) [gm] → inositol-P-ceramide D (C26) [Golgi apparatus] + diglyceride (1-18:1, 2-18:1) [gm]
   Genes: O13994 and Q10142
   Evidence: PMID 18296751, 9092515